AGORA2 Escherichia coli P0304816 6: Tetrahydrobiopterin metabolism
Organism: Escherichia coli P0304816 6
3 reactions and 2 genes.

1. 6, 7-Dihydropteridine Reductase, EC 1.5.1.34
   6,7-dihydrobiopterin + H+ + NADH → NAD+ + 5,6,7,8-tetrahydrobiopterin  (cytosol)
   Genes: ECP03048166_RS05335

2. GTP Cyclohydrolase I, EC 3.5.4.16
   GTP + H2O → 7,8-dihydroneopterin 3-triphosphate(4-) + Formate + H+  (cytosol)
   Genes: 1116182.3.2761_1.peg

3. NADPH:6, 7-Dihydropteridine Oxidoreductase Ec:1.5.1.34
   6,7-dihydrobiopterin + H+ + NADPH → NADP+ + 5,6,7,8-tetrahydrobiopterin  (cytosol)
   Genes: ECP03048166_RS05335